Pathway: Biosynthesis of secondary metabolites - Aeromonas rivipollensis (part 3 of 3)
KEGG pathway arv01110
Organism: Aeromonas rivipollensis (Prokaryotes > Bacteria > other Gammaproteobacteria > Aeromonas)
Genes are placed on KEGG's reference pathway by orthology. The organism may not use every step.

Further reactions
- Phosphatidate <=> 1-Acyl-sn-glycerol 3-phosphate. Phosphatidate + CoA <=> 1-Acyl-sn-glycerol 3-phosphate + Acyl-CoA (R02241, EC 2.3.1.51). Catalysed by 1-acyl-sn-glycerol-3-phosphate acyltransferase: C7N77_01770.
- 1,2-Diacyl-sn-glycerol <=> Phosphatidate. ATP + 1,2-Diacyl-sn-glycerol <=> ADP + Phosphatidate (R02240, EC 2.7.1.107). Catalysed by diacylglycerol kinase (ATP): C7N77_11870.
- ADP <=> ATP. ATP + NDP <=> ADP + Nucleoside triphosphate (R00331, EC 2.7.4.6). Catalysed by nucleoside-diphosphate kinase: C7N77_12710.
- L-Glutamate 5-semialdehyde <=> L-Glutamyl 5-phosphate. L-Glutamate 5-semialdehyde + Orthophosphate + NADP+ <=> L-Glutamyl 5-phosphate + NADPH + H+ (R03313, EC 1.2.1.41). Catalysed by glutamate-5-semialdehyde dehydrogenase: C7N77_20300.
- N-Acetyl-L-glutamate 5-semialdehyde <=> N-Acetyl-L-glutamate 5-phosphate. N-Acetyl-L-glutamate 5-semialdehyde + Orthophosphate + NADP+ <=> N-Acetyl-L-glutamate 5-phosphate + NADPH + H+ (R03443, EC 1.2.1.38). Catalysed by N-acetyl-gamma-glutamyl-phosphate reductase: C7N77_07160.
- L-Ornithine <=> Putrescine. L-Ornithine <=> Putrescine + CO2 (R00670, EC 4.1.1.17). Catalysed by ornithine decarboxylase: C7N77_09685.
- S-Adenosylmethioninamine + Putrescine <=> Spermidine. S-Adenosylmethioninamine + Putrescine <=> 5'-Methylthioadenosine + Spermidine (R01920, EC 2.5.1.16). Catalysed by spermidine synthase: C7N77_03160.
- sn-Glycerol 3-phosphate <=> Glycerone phosphate. sn-Glycerol 3-phosphate + NAD+ <=> Glycerone phosphate + NADH + H+ (R00842, EC 1.1.1.94). Catalysed by glycerol-3-phosphate dehydrogenase (NAD(P)+): C7N77_03075.
- sn-Glycerol 3-phosphate <=> Glycerone phosphate. sn-Glycerol 3-phosphate + NADP+ <=> Glycerone phosphate + NADPH + H+ (R00844, EC 1.1.1.94). Catalysed by glycerol-3-phosphate dehydrogenase (NAD(P)+): C7N77_03075.
- sn-Glycerol 3-phosphate <=> Glycerone phosphate. sn-Glycerol 3-phosphate + FAD <=> Glycerone phosphate + FADH2 (R00848, EC 1.1.5.3). Catalysed by glycerol-3-phosphate dehydrogenase: C7N77_13240, C7N77_17595; glycerol-3-phosphate dehydrogenase subunit B: C7N77_13235; glycerol-3-phosphate dehydrogenase subunit C: glpC (C7N77_13230).
- sn-Glycerol 3-phosphate <=> 1-Acyl-sn-glycerol 3-phosphate. sn-Glycerol 3-phosphate + Acyl-CoA <=> 1-Acyl-sn-glycerol 3-phosphate + CoA (R00851, EC 2.3.1.15). Catalysed by glycerol-3-phosphate O-acyltransferase: C7N77_03650.
- sn-Glycerol 3-phosphate <=> 1-Acyl-sn-glycerol 3-phosphate. Acyl phosphate + sn-Glycerol 3-phosphate <=> 1-Acyl-sn-glycerol 3-phosphate + Orthophosphate (R12241, EC 2.3.1.275). Catalysed by acyl phosphate:glycerol-3-phosphate acyltransferase: C7N77_06525.
- D-Ribulose 5-phosphate <=> D-Xylulose 5-phosphate (R01529, EC 5.1.3.1). Catalysed by ribulose-phosphate 3-epimerase: C7N77_19300.
- 2-Polyprenyl-6-methoxyphenol <=> 2-Polyprenyl-6-methoxy-1,4-benzoquinone. 2-Polyprenyl-6-methoxyphenol + Oxygen <=> 2-Polyprenyl-6-methoxy-1,4-benzoquinone + H2O (R08773, EC 1.14.13.-). Catalysed by 2-octaprenyl-6-methoxyphenol hydroxylase: C7N77_12540.
- 2-Polyprenyl-6-methoxy-1,4-benzoquinone <=> 2-Polyprenyl-3-methyl-6-methoxy-1,4-benzoquinone. 2-Polyprenyl-6-methoxy-1,4-benzoquinone + S-Adenosyl-L-methionine <=> 2-Polyprenyl-3-methyl-6-methoxy-1,4-benzoquinone + S-Adenosyl-L-homocysteine (R08774). Catalysed by demethylmenaquinone methyltransferase / 2-methoxy-6-polyprenyl-1,4-benzoquinol methylase: C7N77_04365.
- 2-Polyprenyl-3-methyl-6-methoxy-1,4-benzoquinone <=> 2-Polyprenyl-3-methyl-5-hydroxy-6-methoxy-1,4-benzoquinone. 2-Polyprenyl-3-methyl-6-methoxy-1,4-benzoquinone + Reduced acceptor + Oxygen <=> 2-Polyprenyl-3-methyl-5-hydroxy-6-methoxy-1,4-benzoquinone + Acceptor + H2O (R08775, EC 1.14.13.-). Catalysed by 3-demethoxyubiquinol 3-hydroxylase: ubiF.
- D-Fructose 6-phosphate <=> D-Fructose 1,6-bisphosphate. ATP + D-Fructose 6-phosphate <=> ADP + D-Fructose 1,6-bisphosphate (R00756, EC 2.7.1.11). Catalysed by 6-phosphofructokinase 1: pfkA (C7N77_13640).
- D-Fructose 1,6-bisphosphate <=> Glycerone phosphate + D-Glyceraldehyde 3-phosphate (R01068, EC 4.1.2.13). Catalysed by fructose-bisphosphate aldolase, class II: C7N77_07345.
- D-Glyceraldehyde 3-phosphate <=> Glycerone phosphate (R01015, EC 5.3.1.1). Catalysed by triosephosphate isomerase (TIM): C7N77_13645, C7N77_19825.
- D-Glyceraldehyde 3-phosphate <=> 3-Phospho-D-glyceroyl phosphate. D-Glyceraldehyde 3-phosphate + Orthophosphate + NAD+ <=> 3-Phospho-D-glyceroyl phosphate + NADH + H+ (R01061, EC 1.2.1.12). Catalysed by glyceraldehyde 3-phosphate dehydrogenase (phosphorylating): gap (C7N77_00480), C7N77_20115.
- D-Glyceraldehyde 3-phosphate + D-Fructose 6-phosphate <=> D-Erythrose 4-phosphate + D-Xylulose 5-phosphate. D-Fructose 6-phosphate + D-Glyceraldehyde 3-phosphate <=> D-Erythrose 4-phosphate + D-Xylulose 5-phosphate (R01067, EC 2.2.1.1). Catalysed by transketolase: tkt (C7N77_19015).
- D-Glyceraldehyde 3-phosphate + Sedoheptulose 7-phosphate <=> D-Xylulose 5-phosphate + D-Ribose 5-phosphate. Sedoheptulose 7-phosphate + D-Glyceraldehyde 3-phosphate <=> D-Ribose 5-phosphate + D-Xylulose 5-phosphate (R01641, EC 2.2.1.1). Catalysed by transketolase: tkt.
- D-Ribose 5-phosphate <=> 5-Phospho-alpha-D-ribose 1-diphosphate. ATP + D-Ribose 5-phosphate <=> AMP + 5-Phospho-alpha-D-ribose 1-diphosphate (R01049, EC 2.7.6.1). Catalysed by ribose-phosphate pyrophosphokinase: C7N77_19150.
- D-Ribose 5-phosphate <=> D-Ribulose 5-phosphate (R01056, EC 5.3.1.6). Catalysed by ribose 5-phosphate isomerase A: C7N77_11885.
- D-Glyceraldehyde 3-phosphate + Sedoheptulose 7-phosphate <=> D-Erythrose 4-phosphate + D-Fructose 6-phosphate. Sedoheptulose 7-phosphate + D-Glyceraldehyde 3-phosphate <=> D-Erythrose 4-phosphate + D-Fructose 6-phosphate (R08575, EC 2.2.1.2). Catalysed by transaldolase: tal (C7N77_19075).
- D-Fructose 6-phosphate <=> D-Fructose 1,6-bisphosphate. D-Fructose 1,6-bisphosphate + H2O <=> D-Fructose 6-phosphate + Orthophosphate (R00762, EC 3.1.3.11). Catalysed by fructose-1,6-bisphosphatase II: glpX (C7N77_02310); fructose-1,6-bisphosphatase I: C7N77_15325.
- L-2-Aminoadipate <=> 2-Oxoadipate. L-2-Aminoadipate + 2-Oxoglutarate <=> 2-Oxoadipate + L-Glutamate (R01939, EC 2.6.1.39). Catalysed by 2-aminoadipate transaminase: C7N77_20620.
- 2-Oxoadipate <=> Glutaryl-CoA. 2-Oxoadipate + CoA + NAD+ <=> Glutaryl-CoA + CO2 + NADH + H+ (R01933, EC 1.2.1.-). Catalysed by dihydrolipoyl dehydrogenase: lpdA; 2-oxoglutarate dehydrogenase E2 component (dihydrolipoamide succinyltransferase): C7N77_15715.
- Indole <=> L-Tryptophan. L-Serine + Indole <=> L-Tryptophan + H2O (R00674, EC 4.2.1.20). Catalysed by tryptophan synthase alpha chain: C7N77_10840; tryptophan synthase beta chain: trpB.
- L-Arginine <=> L-Citrulline. L-Arginine + H2O <=> L-Citrulline + Ammonia (R00552, EC 3.5.3.6). Catalysed by arginine deiminase: arcA (C7N77_05295).
- L-Arginine <=> Agmatine. L-Arginine <=> Agmatine + CO2 (R00566, EC 4.1.1.19). Catalysed by arginine decarboxylase: C7N77_17770.
- Agmatine <=> N-Carbamoylputrescine. Agmatine + H2O <=> N-Carbamoylputrescine + Ammonia (R01416, EC 3.5.3.12). Catalysed by agmatine deiminase: aguA (C7N77_00275), C7N77_05740, C7N77_05750.
- Prephenate <=> 3-(4-Hydroxyphenyl)pyruvate. Prephenate + NAD+ <=> 3-(4-Hydroxyphenyl)pyruvate + CO2 + NADH + H+ (R01728, EC 1.3.1.12). Catalysed by chorismate mutase / prephenate dehydrogenase: tyrA.
- Isocitrate <=> 2-Oxoglutarate. Isocitrate + NAD+ <=> 2-Oxoglutarate + CO2 + NADH + H+ (R00709, EC 1.1.1.41). Catalysed by isocitrate dehydrogenase (NAD+): C7N77_09130.
- Isocitrate <=> Oxalosuccinate. Isocitrate + NADP+ <=> Oxalosuccinate + NADPH + H+ (R01899, EC 1.1.1.42). Catalysed by isocitrate dehydrogenase: C7N77_10480.
- Oxalosuccinate <=> 2-Oxoglutarate. Oxalosuccinate <=> 2-Oxoglutarate + CO2 (R00268, EC 1.1.1.42). Catalysed by isocitrate dehydrogenase: C7N77_10480.
- (S)-Malate <=> Fumarate. (S)-Malate <=> Fumarate + H2O (R01082, EC 4.2.1.2). Catalysed by fumarate hydratase, class I: C7N77_13390; fumarate hydratase, class II: fumC (C7N77_08535).
- D-Glucose 1-phosphate <=> alpha-D-Glucose 6-phosphate (R00959, EC 5.4.2.2). Catalysed by phosphoglucomutase: C7N77_18145.
- alpha-D-Glucose 6-phosphate <=> beta-D-Glucose 6-phosphate (R02739, EC 5.1.3.15, 5.3.1.9). Catalysed by glucose-6-phosphate 1-epimerase: C7N77_00485; glucose-6-phosphate isomerase: C7N77_04740.
- D-Glucono-1,5-lactone 6-phosphate <=> 6-Phospho-D-gluconate. D-Glucono-1,5-lactone 6-phosphate + H2O <=> 6-Phospho-D-gluconate (R02035, EC 3.1.1.31). Catalysed by 6-phosphogluconolactonase: C7N77_10345.
- alpha-D-Glucose 6-phosphate <=> beta-D-Fructose 6-phosphate (R02740, EC 5.3.1.9). Catalysed by glucose-6-phosphate isomerase: C7N77_04740.
- alpha-D-Glucose 6-phosphate <=> D-Fructose 6-phosphate (R13199, EC 5.3.1.9). Catalysed by glucose-6-phosphate isomerase: C7N77_04740.
- D-Glucose 1-phosphate <=> D-Glucose 6-phosphate (R08639, EC 5.4.2.2). Catalysed by phosphoglucomutase: C7N77_18145.
- D-Glucose 6-phosphate <=> D-Glucose. ATP + D-Glucose <=> ADP + D-Glucose 6-phosphate (R00299, EC 2.7.1.2). Catalysed by glucokinase: C7N77_10980.
- D-Gluconic acid <=> 6-Phospho-D-gluconate. ATP + D-Gluconic acid <=> ADP + 6-Phospho-D-gluconate (R01737, EC 2.7.1.12). Catalysed by gluconokinase: idnK (C7N77_03130).
- D-Glucose 6-phosphate <=> D-Fructose 6-phosphate (R00771, EC 5.3.1.9). Catalysed by glucose-6-phosphate isomerase: C7N77_04740.
- 1D-myo-Inositol 3-phosphate <=> myo-Inositol. 1D-myo-Inositol 3-phosphate + H2O <=> myo-Inositol + Orthophosphate (R01187, EC 3.1.3.25). Catalysed by myo-inositol-1(or 4)-monophosphatase: C7N77_12450, C7N77_17330.
- Starch <=> D-Glucose 1-phosphate. Starch + Orthophosphate <=> Amylose + D-Glucose 1-phosphate (R02111, EC 2.4.1.1). Catalysed by glycogen phosphorylase: C7N77_13405; 4-alpha-glucanotransferase: C7N77_00475.
- Starch <=> Maltose + Dextrin. Starch <=> Dextrin + Maltose (R02112, EC 3.2.1.1). Catalysed by alpha-amylase: C7N77_07575, C7N77_09425.
- Maltodextrin <=> Maltose. Maltodextrin + H2O <=> Maltose (R11262, EC 3.2.1.1). Catalysed by alpha-amylase: C7N77_07575, C7N77_09425.
- L-Homoserine <=> O-Succinyl-L-homoserine. Succinyl-CoA + L-Homoserine <=> CoA + O-Succinyl-L-homoserine (R01777, EC 2.3.1.46). Catalysed by homoserine O-succinyltransferase/O-acetyltransferase: C7N77_02190.
- O-Succinyl-L-homoserine <=> Succinate + L-Cystathionine. O-Succinyl-L-homoserine + L-Cysteine <=> L-Cystathionine + Succinate (R03260, EC 2.5.1.48). Catalysed by cystathionine gamma-synthase: metB (C7N77_07090).
- Succinate <=> Succinyl-CoA. ATP + Succinate + CoA <=> ADP + Orthophosphate + Succinyl-CoA (R00405, EC 6.2.1.5). Catalysed by succinyl-CoA synthetase alpha subunit: C7N77_15705; succinyl-CoA synthetase beta subunit: C7N77_15710.
- Succinate <=> Fumarate. Quinone + Succinate <=> Hydroquinone + Fumarate (R02164, EC 1.3.5.1). Catalysed by succinate dehydrogenase flavoprotein subunit: C7N77_15730; succinate dehydrogenase iron-sulfur subunit: sdhB (C7N77_15725); succinate dehydrogenase cytochrome b subunit: C7N77_15740; succinate dehydrogenase membrane anchor subunit: sdhD (C7N77_15735); succinate dehydrogenase flavoprotein subunit: C7N77_19430; succinate dehydrogenase iron-sulfur subunit: C7N77_19435; succinate dehydrogenase subunit C: C7N77_19440; succinate dehydrogenase subunit D: C7N77_19445.
- L-Threonine <=> 2-Oxobutanoate. L-Threonine <=> 2-Oxobutanoate + Ammonia (R00996, EC 4.3.1.19). Catalysed by threonine dehydratase: ilvA.
- Fe-coproporphyrin III <=> Coproporphyrin III. Fe-coproporphyrin III + 2 H+ <=> Coproporphyrin III + Fe2+ (R11329, EC 4.99.1.9). Catalysed by protoporphyrin/coproporphyrin ferrochelatase: C7N77_16150.
- Aminofructose 6-phosphate <=> Iminoerythrose 4-phosphate. Aminofructose 6-phosphate + D-Ribose 5-phosphate <=> Iminoerythrose 4-phosphate + Sedoheptulose 7-phosphate (R06590, EC 2.2.1.1). Catalysed by transketolase: tkt.
- AMP <=> ADP. ATP + AMP <=> 2 ADP (R00127, EC 2.7.4.3). Catalysed by adenylate kinase: C7N77_16155.
- IMP <=> 1-(5'-Phosphoribosyl)-5-formamido-4-imidazolecarboxamide. IMP + H2O <=> 1-(5'-Phosphoribosyl)-5-formamido-4-imidazolecarboxamide (R01127, EC 3.5.4.10). Catalysed by phosphoribosylaminoimidazolecarboxamide formyltransferase / IMP cyclohydrolase: purH (C7N77_07595).
- IMP <=> Xanthosine 5'-phosphate. IMP + NAD+ + H2O <=> Xanthosine 5'-phosphate + NADH + H+ (R01130, EC 1.1.1.205). Catalysed by IMP dehydrogenase: C7N77_15395.
- Xanthosine 5'-phosphate <=> Xanthine. Xanthosine 5'-phosphate + Diphosphate <=> Xanthine + 5-Phospho-alpha-D-ribose 1-diphosphate (R02142, EC 2.4.2.22, 2.4.2.8). Catalysed by hypoxanthine phosphoribosyltransferase: hpt (C7N77_07750); xanthine phosphoribosyltransferase: C7N77_20320.
- Xanthosine 5'-phosphate <=> Xanthosine. Xanthosine 5'-phosphate + H2O <=> Xanthosine + Orthophosphate (R02719, EC 3.1.3.5). Catalysed by 5'-nucleotidase: C7N77_15780, C7N77_19155; 5'-nucleotidase: C7N77_12375; 5'/3'-nucleotidase: C7N77_07515; 5'-nucleotidase / UDP-sugar diphosphatase: ushA (C7N77_08505).
- Xanthosine <=> Xanthine. Xanthosine + Orthophosphate <=> Xanthine + alpha-D-Ribose 1-phosphate (R02297, EC 2.4.2.1). Catalysed by purine-nucleoside phosphorylase: deoD (C7N77_01490); purine/pyrimidine-nucleoside phosphorylase: C7N77_14740.
- L-Asparagine <=> L-Aspartate. ATP + L-Aspartate + Ammonia <=> AMP + Diphosphate + L-Asparagine (R00483, EC 6.3.1.1). Catalysed by aspartate--ammonia ligase: C7N77_05425.
- L-Asparagine <=> L-Aspartate. L-Asparagine + H2O <=> L-Aspartate + Ammonia (R00485, EC 3.5.1.1). Catalysed by L-asparaginase: C7N77_06650, C7N77_20125.
- Sulfate <=> Adenylyl sulfate. ATP + Sulfate <=> Diphosphate + Adenylyl sulfate (R00529, EC 2.7.7.4). Catalysed by sulfate adenylyltransferase subunit 1: C7N77_07660; sulfate adenylyltransferase subunit 2: C7N77_07655.
- L-Asparagine <=> L-Aspartate. ATP + L-Aspartate + L-Glutamine + H2O <=> AMP + Diphosphate + L-Asparagine + L-Glutamate (R00578, EC 6.3.5.4). Catalysed by asparagine synthase (glutamine-hydrolysing): asnB (C7N77_12365).
- N-Acetylornithine <=> L-Ornithine. N-Acetylornithine + H2O <=> Acetate + L-Ornithine (R00669, EC 3.5.1.16). Catalysed by acetylornithine deacetylase: C7N77_07155.
- Ethanol <=> Acetaldehyde. Ethanol + NADP+ <=> Acetaldehyde + NADPH + H+ (R00746, EC 1.1.1.2). Catalysed by alcohol dehydrogenase (NADP+): C7N77_09935.
- Ethanol <=> Acetaldehyde. Ethanol + NAD+ <=> Acetaldehyde + NADH + H+ (R00754, EC 1.1.1.1). Catalysed by S-(hydroxymethyl)glutathione dehydrogenase / alcohol dehydrogenase: C7N77_03490; acetaldehyde dehydrogenase / alcohol dehydrogenase: C7N77_16960; alcohol dehydrogenase: C7N77_18540.
- 5-Phosphoribosylamine <=> 5-Phospho-alpha-D-ribose 1-diphosphate. 5-Phosphoribosylamine + Diphosphate + L-Glutamate <=> L-Glutamine + 5-Phospho-alpha-D-ribose 1-diphosphate + H2O (R01072, EC 2.4.2.14). Catalysed by amidophosphoribosyltransferase: C7N77_15545.
- L-Leucine <=> 4-Methyl-2-oxopentanoate. L-Leucine + 2-Oxoglutarate <=> 4-Methyl-2-oxopentanoate + L-Glutamate (R01090, EC 2.6.1.42). Catalysed by branched-chain amino acid aminotransferase: C7N77_04935.
- Butanoyl-CoA <=> Crotonoyl-CoA. Butanoyl-CoA + NAD+ <=> Crotonoyl-CoA + NADH + H+ (R01171, EC 1.3.1.44). Catalysed by enoyl-[acyl-carrier protein] reductase / trans-2-enoyl-CoA reductase (NAD+): C7N77_03870, C7N77_17030.
- alpha-D-Glucose <=> beta-D-Glucose (R01602, EC 5.1.3.3). Catalysed by aldose 1-epimerase: galM (C7N77_05240), C7N77_10445.
- beta-D-Glucose <=> beta-D-Glucose 6-phosphate. ATP + beta-D-Glucose <=> ADP + beta-D-Glucose 6-phosphate (R01600, EC 2.7.1.2). Catalysed by glucokinase: C7N77_10980.
- beta-D-Glucose <=> beta-D-Glucose 6-phosphate. Polyphosphate + beta-D-Glucose <=> Polyphosphate + beta-D-Glucose 6-phosphate (R02187, EC 2.7.1.63). Catalysed by polyphosphate glucokinase: C7N77_08140.
- Apo-[acyl-carrier protein] <=> Acyl-carrier protein. CoA + Apo-[acyl-carrier protein] <=> Adenosine 3',5'-bisphosphate + Acyl-carrier protein (R01625, EC 2.7.8.7). Catalysed by enterobactin synthetase component D / holo-[acyl-carrier protein] synthase: C7N77_16060.
- alpha-D-Glucose <=> alpha-D-Glucose 6-phosphate. ATP + alpha-D-Glucose <=> ADP + alpha-D-Glucose 6-phosphate (R01786, EC 2.7.1.2). Catalysed by glucokinase: C7N77_10980.
- (S)-3-Hydroxybutanoyl-CoA <=> Acetoacetyl-CoA. (S)-3-Hydroxybutanoyl-CoA + NAD+ <=> Acetoacetyl-CoA + NADH + H+ (R01975, EC 1.1.1.35). Catalysed by 3-hydroxyacyl-CoA dehydrogenase / enoyl-CoA hydratase / 3-hydroxybutyryl-CoA epimerase: fadJ (C7N77_14655); 3-hydroxyacyl-CoA dehydrogenase / enoyl-CoA hydratase / 3-hydroxybutyryl-CoA epimerase / enoyl-CoA isomerase: fadB (C7N77_04670).
- alpha-D-Glucose <=> alpha-D-Glucose 6-phosphate. Polyphosphate + alpha-D-Glucose <=> Polyphosphate + alpha-D-Glucose 6-phosphate (R02189, EC 2.7.1.63). Catalysed by polyphosphate glucokinase: C7N77_08140.
- N-Acetylornithine <=> N-Acetyl-L-glutamate 5-semialdehyde. N-Acetylornithine + 2-Oxoglutarate <=> N-Acetyl-L-glutamate 5-semialdehyde + L-Glutamate (R02283, EC 2.6.1.11). Catalysed by acetylornithine/N-succinyldiaminopimelate aminotransferase: C7N77_19275.
- Prunasin <=> Mandelonitrile. Prunasin + H2O <=> Mandelonitrile + D-Glucose (R02558, EC 3.2.1.21). Catalysed by beta-glucosidase: C7N77_14950.
- (R,R)-Butane-2,3-diol <=> (R)-Acetoin. (R,R)-Butane-2,3-diol + NAD+ <=> (R)-Acetoin + NADH + H+ (R02946, EC 1.1.1.4). Catalysed by meso-butanediol dehydrogenase / (S,S)-butanediol dehydrogenase / diacetyl reductase: C7N77_05755.
- Prunasin <=> Amygdalin. Prunasin + D-Glucose <=> Amygdalin + H2O (R02985, EC 3.2.1.21). Catalysed by beta-glucosidase: C7N77_14950.
- (S)-3-Hydroxybutanoyl-CoA <=> Crotonoyl-CoA. (S)-3-Hydroxybutanoyl-CoA <=> Crotonoyl-CoA + H2O (R03026, EC 4.2.1.17). Catalysed by 3-hydroxyacyl-CoA dehydrogenase / enoyl-CoA hydratase / 3-hydroxybutyryl-CoA epimerase: fadJ; 3-hydroxyacyl-CoA dehydrogenase / enoyl-CoA hydratase / 3-hydroxybutyryl-CoA epimerase / enoyl-CoA isomerase: fadB.
- Links (S)-2-Methylbutanoyl-CoA and CoA. (S)-2-Methylbutanoyl-CoA + Enzyme N6-(dihydrolipoyl)lysine <=> CoA + [Dihydrolipoyllysine-residue (2-methylpropanoyl)transferase] S-(2-methylbutanoyl)dihydrolipoyllysine (R03174, EC 2.3.1.168). Catalysed by 2-oxoisovalerate dehydrogenase E2 component (dihydrolipoyl transacylase): C7N77_11120.
- (S,S)-Butane-2,3-diol <=> (S)-Acetoin. (S,S)-Butane-2,3-diol + NAD+ <=> (S)-Acetoin + NADH + H+ (R03707, EC 1.1.1.76). Catalysed by meso-butanediol dehydrogenase / (S,S)-butanediol dehydrogenase / diacetyl reductase: C7N77_05755.
- 5-Phosphoribosylamine <=> 5'-Phosphoribosylglycinamide. ATP + 5-Phosphoribosylamine + Glycine <=> ADP + Orthophosphate + 5'-Phosphoribosylglycinamide (R04144, EC 6.3.4.13). Catalysed by phosphoribosylamine---glycine ligase: C7N77_07590.
- 5'-Phosphoribosylglycinamide <=> 5'-Phosphoribosyl-N-formylglycinamide. 10-Formyltetrahydrofolate + 5'-Phosphoribosylglycinamide <=> Tetrahydrofolate + 5'-Phosphoribosyl-N-formylglycinamide (R04325, EC 2.1.2.2). Catalysed by phosphoribosylglycinamide formyltransferase 1: C7N77_11315.
- 5'-Phosphoribosyl-N-formylglycinamide <=> 2-(Formamido)-N1-(5'-phosphoribosyl)acetamidine. ATP + 5'-Phosphoribosyl-N-formylglycinamide + L-Glutamine + H2O <=> ADP + Orthophosphate + 2-(Formamido)-N1-(5'-phosphoribosyl)acetamidine + L-Glutamate (R04463, EC 6.3.5.3). Catalysed by phosphoribosylformylglycinamidine synthase: C7N77_12765.
- 2-(Formamido)-N1-(5'-phosphoribosyl)acetamidine <=> Aminoimidazole ribotide. ATP + 2-(Formamido)-N1-(5'-phosphoribosyl)acetamidine <=> ADP + Orthophosphate + Aminoimidazole ribotide (R04208, EC 6.3.3.1). Catalysed by phosphoribosylformylglycinamidine cyclo-ligase: C7N77_11320.
- Aminoimidazole ribotide <=> 5-Carboxyamino-1-(5-phospho-D-ribosyl)imidazole. ATP + Aminoimidazole ribotide + HCO3- <=> ADP + Orthophosphate + 5-Carboxyamino-1-(5-phospho-D-ribosyl)imidazole (R07404, EC 6.3.4.18). Catalysed by 5-(carboxyamino)imidazole ribonucleotide synthase: C7N77_03825.
- 5-Carboxyamino-1-(5-phospho-D-ribosyl)imidazole <=> 1-(5-Phospho-D-ribosyl)-5-amino-4-imidazolecarboxylate (R07405, EC 5.4.99.18). Catalysed by 5-(carboxyamino)imidazole ribonucleotide mutase: purE (C7N77_03820).
- 1-(5-Phospho-D-ribosyl)-5-amino-4-imidazolecarboxylate <=> 1-(5'-Phosphoribosyl)-5-amino-4-(N-succinocarboxamide)-imidazole. ATP + 1-(5-Phospho-D-ribosyl)-5-amino-4-imidazolecarboxylate + L-Aspartate <=> ADP + Orthophosphate + 1-(5'-Phosphoribosyl)-5-amino-4-(N-succinocarboxamide)-imidazole (R04591, EC 6.3.2.6). Catalysed by phosphoribosylaminoimidazole-succinocarboxamide synthase: C7N77_08045.
- 1-(5'-Phosphoribosyl)-5-amino-4-(N-succinocarboxamide)-imidazole <=> 1-(5'-Phosphoribosyl)-5-amino-4-imidazolecarboxamide. 1-(5'-Phosphoribosyl)-5-amino-4-(N-succinocarboxamide)-imidazole <=> Fumarate + 1-(5'-Phosphoribosyl)-5-amino-4-imidazolecarboxamide (R04559, EC 4.3.2.2). Catalysed by adenylosuccinate lyase: C7N77_10370.
- 1-(5'-Phosphoribosyl)-5-amino-4-imidazolecarboxamide <=> 1-(5'-Phosphoribosyl)-5-formamido-4-imidazolecarboxamide. 10-Formyltetrahydrofolate + 1-(5'-Phosphoribosyl)-5-amino-4-imidazolecarboxamide <=> Tetrahydrofolate + 1-(5'-Phosphoribosyl)-5-formamido-4-imidazolecarboxamide (R04560, EC 2.1.2.3). Catalysed by phosphoribosylaminoimidazolecarboxamide formyltransferase / IMP cyclohydrolase: purH.
- 5'-Phosphoribosylglycinamide <=> 5'-Phosphoribosyl-N-formylglycinamide. Formate + ATP + 5'-Phosphoribosylglycinamide <=> ADP + Orthophosphate + 5'-Phosphoribosyl-N-formylglycinamide (R06974, EC 6.3.1.21). Catalysed by phosphoribosylglycinamide formyltransferase 2: C7N77_14840.
- (2S,3S)-3-Hydroxy-2-methylbutanoyl-CoA <=> 2-Methylacetoacetyl-CoA. (2S,3S)-3-Hydroxy-2-methylbutanoyl-CoA + NAD+ <=> 2-Methylacetoacetyl-CoA + NADH + H+ (R04203, EC 1.1.1.35). Catalysed by 3-hydroxyacyl-CoA dehydrogenase / enoyl-CoA hydratase / 3-hydroxybutyryl-CoA epimerase: fadJ; 3-hydroxyacyl-CoA dehydrogenase / enoyl-CoA hydratase / 3-hydroxybutyryl-CoA epimerase / enoyl-CoA isomerase: fadB.
- (2S,3S)-3-Hydroxy-2-methylbutanoyl-CoA <=> 2-Methylbut-2-enoyl-CoA. (2S,3S)-3-Hydroxy-2-methylbutanoyl-CoA <=> 2-Methylbut-2-enoyl-CoA + H2O (R04204, EC 4.2.1.17). Catalysed by 3-hydroxyacyl-CoA dehydrogenase / enoyl-CoA hydratase / 3-hydroxybutyryl-CoA epimerase: fadJ; 3-hydroxyacyl-CoA dehydrogenase / enoyl-CoA hydratase / 3-hydroxybutyryl-CoA epimerase / enoyl-CoA isomerase: fadB.
- 2-Octaprenyl-6-methoxy-1,4-benzoquinone <=> 2-Octaprenyl-3-methyl-6-methoxy-1,4-benzoquinone. 2-Octaprenyl-6-methoxy-1,4-benzoquinone + S-Adenosyl-L-methionine <=> 2-Octaprenyl-3-methyl-6-methoxy-1,4-benzoquinone + S-Adenosyl-L-homocysteine (R04990). Catalysed by demethylmenaquinone methyltransferase / 2-methoxy-6-polyprenyl-1,4-benzoquinol methylase: C7N77_04365.
- 2-Octaprenyl-3-methyl-5-hydroxy-6-methoxy-1,4-benzoquinone <=> Ubiquinone-8. 2-Octaprenyl-3-methyl-5-hydroxy-6-methoxy-1,4-benzoquinone + S-Adenosyl-L-methionine <=> Ubiquinone-8 + S-Adenosyl-L-homocysteine (R05614, EC 2.1.1.64). Catalysed by 2-polyprenyl-6-hydroxyphenyl methylase / 3-demethylubiquinone-9 3-methyltransferase: C7N77_13845.
- meso-2,3-Butanediol <=> (R)-Acetoin. meso-2,3-Butanediol + NAD+ <=> (R)-Acetoin + NADH + H+ (R10505, EC 1.1.1.-). Catalysed by meso-butanediol dehydrogenase / (S,S)-butanediol dehydrogenase / diacetyl reductase: C7N77_05755.
- UDP-glucose <=> D-Glucose 1-phosphate. UTP + D-Glucose 1-phosphate <=> Diphosphate + UDP-glucose (R00289, EC 2.7.7.9). Catalysed by UTP--glucose-1-phosphate uridylyltransferase: galU (C7N77_00095).
- D-Fructose <=> D-Fructose 6-phosphate. ATP + D-Fructose <=> ADP + D-Fructose 6-phosphate (R00760, EC 2.7.1.4). Catalysed by fructokinase: C7N77_06630, C7N77_07330, C7N77_10580.
- Sucrose <=> D-Fructose. Sucrose + H2O <=> D-Fructose + D-Glucose (R00801, EC 3.2.1.20, 3.2.1.26). Catalysed by alpha-glucosidase: C7N77_05005; beta-fructofuranosidase: C7N77_10590.
- (S)-3-Methyl-2-oxopentanoic acid + Enzyme N6-(lipoyl)lysine <=> [Dihydrolipoyllysine-residue (2-methylpropanoyl)transferase] S-(2-methylbutanoyl)dihydrolipoyllysine + CO2 (R04225, EC 1.2.4.4). Catalysed by 2-oxoisovalerate dehydrogenase E1 component subunit alpha: pdhA (C7N77_11110); 2-oxoisovalerate dehydrogenase E1 component subunit beta: C7N77_11115.
- Enzyme N6-(dihydrolipoyl)lysine + NAD+ <=> Enzyme N6-(lipoyl)lysine + NADH + H+ (R07618, EC 1.8.1.4). Catalysed by dihydrolipoyl dehydrogenase: lpdA.
- Sinigrin-6-phosphate + H2O <=> Allyl isothiocyanate + Sulfate + D-Glucose 6-phosphate (R13792, EC 3.2.1.86). Catalysed by 6-phospho-beta-glucosidase: C7N77_06620, C7N77_07020, C7N77_15540.

Other genes on the map
- C7N77_04475: thiosulfate sulfurtransferase GlpE [K02439; EC 2.8.1.1]
- C7N77_14265: phosphate acyltransferase PlsX [K03621; EC 2.3.1.274]
- C7N77_12650: SCP2 domain-containing protein [K24843]

Modules complete in this genome
- Valine/isoleucine biosynthesis, pyruvate => valine / 2-oxobutanoate => isoleucine (M00019)
- Cysteine biosynthesis, serine => cysteine (M00021)
- Shikimate pathway, phosphoenolpyruvate + erythrose-4P => chorismate (M00022)
- Tryptophan biosynthesis, chorismate => tryptophan (M00023)
- Phenylalanine biosynthesis, chorismate => phenylpyruvate => phenylalanine (M00024)
- Riboflavin biosynthesis, plants and bacteria, GTP => riboflavin/FMN/FAD (M00125)
- Histidine biosynthesis, PRPP => histidine (M00026)
- Glyoxylate cycle (M00012)
- Threonine biosynthesis, aspartate => homoserine => threonine (M00018)
- Heme biosynthesis, plants and bacteria, glutamate => heme (M00121)
- Leucine biosynthesis, 2-oxoisovalerate => 2-oxoisocaproate (M00432)
- Siroheme biosynthesis, glutamyl-tRNA => siroheme (M00846)
- dTDP-L-Rha biosynthesis, Glc-1P => dTDP-L-Rha (M00793)

Related pathways
- Glycolysis / Gluconeogenesis; Citrate cycle (TCA cycle); Pentose phosphate pathway; Ascorbate and aldarate metabolism; Ubiquinone and other terpenoid-quinone biosynthesis; Arginine biosynthesis; Purine metabolism; Alanine, aspartate and glutamate metabolism; Glycine, serine and threonine metabolism; Monobactam biosynthesis; Cysteine and methionine metabolism; Valine, leucine and isoleucine degradation; Valine, leucine and isoleucine biosynthesis; Lysine biosynthesis; Carbapenem biosynthesis; Histidine metabolism; Tryptophan metabolism; Phenylalanine, tyrosine and tryptophan biosynthesis; Novobiocin biosynthesis; Phosphonate and phosphinate metabolism; Cyanoamino acid metabolism; Starch and sucrose metabolism; Streptomycin biosynthesis; Polyketide sugar unit biosynthesis; Acarbose and validamycin biosynthesis; Glycerophospholipid metabolism; alpha-Linolenic acid metabolism; Glyoxylate and dicarboxylate metabolism; Butanoate metabolism; Riboflavin metabolism; Pantothenate and CoA biosynthesis; Porphyrin metabolism; Terpenoid backbone biosynthesis; Biosynthesis of various plant secondary metabolites; Biosynthesis of siderophore group nonribosomal peptides
